# Biosynthesis of cofactors - Burkholderia sp. MS389 (part 1 of 2)
KEGG pathway burm01240
Organism: Burkholderia sp. MS389 (Prokaryotes > Bacteria > Betaproteobacteria > Burkholderia)
Projected from a reference pathway through KEGG orthologs, so not all of it need apply to this organism.
Only part of this genome's gene assignments is listed here.
Class: Pathway map

Heme biosynthesis, plants and bacteria, glutamate => heme (module M00121, complete in this genome)
Step 1: L-Glutamate => L-Glutamyl-tRNA(Glu). tRNA(Glu) + L-Glutamate + ATP <=> L-Glutamyl-tRNA(Glu) + Diphosphate + AMP (R05578, EC 6.1.1.17). Catalysed by glutamyl-tRNA synthetase: GJG85_10860.
Step 2: L-Glutamyl-tRNA(Glu) => (S)-4-Amino-5-oxopentanoate. L-Glutamyl-tRNA(Glu) + NADPH + H+ <=> (S)-4-Amino-5-oxopentanoate + tRNA(Glu) + NADP+ (R04109, EC 1.2.1.70). Catalysed by glutamyl-tRNA reductase: GJG85_02580.
Step 3: (S)-4-Amino-5-oxopentanoate => 5-Aminolevulinate. 5-Aminolevulinate <=> (S)-4-Amino-5-oxopentanoate (R02272, EC 5.4.3.8). Catalysed by glutamate-1-semialdehyde 2,1-aminomutase: hemL (GJG85_04720), GJG85_25130.
Step 4: 5-Aminolevulinate => Porphobilinogen. 2 5-Aminolevulinate <=> Porphobilinogen + 2 H2O (R00036, EC 4.2.1.24). Catalysed by porphobilinogen synthase: hemB (GJG85_01835).
Step 5: Porphobilinogen => Hydroxymethylbilane. 4 Porphobilinogen + H2O <=> Hydroxymethylbilane + 4 Ammonia (R00084, EC 2.5.1.61). Catalysed by hydroxymethylbilane synthase: hemC (GJG85_12840).
Step 6: Hydroxymethylbilane => Uroporphyrinogen III. Hydroxymethylbilane <=> Uroporphyrinogen III + H2O (R03165, EC 4.2.1.75). Catalysed by uroporphyrinogen III methyltransferase / synthase: hemDX (GJG85_12835).
Step 7: Uroporphyrinogen III => Coproporphyrinogen III. Uroporphyrinogen III <=> Coproporphyrinogen III + 4 CO2 (R03197, EC 4.1.1.37). Catalysed by uroporphyrinogen decarboxylase: GJG85_00780.
Step 8: Coproporphyrinogen III => Protoporphyrinogen IX. Coproporphyrinogen III + Oxygen <=> Protoporphyrinogen IX + 2 CO2 + 2 H2O (R03220, EC 1.3.3.3). Catalysed by coproporphyrinogen III oxidase: hemF (GJG85_12230). Alternatively: Coproporphyrinogen III + 2 S-Adenosyl-L-methionine <=> Protoporphyrinogen IX + 2 CO2 + 2 L-Methionine + 2 5'-Deoxyadenosine (R06895, EC 1.3.98.3). Catalysed by oxygen-independent coproporphyrinogen III oxidase: hemN (GJG85_04570).
Step 9: Protoporphyrinogen IX => Protoporphyrin. Reaction R03222 or R09489 or R12605.
Step 10: Protoporphyrin => Heme. Protoporphyrin + Fe2+ <=> Heme + 2 H+ (R00310, EC 4.98.1.1). Catalysed by protoporphyrin/coproporphyrin ferrochelatase: GJG85_03790.

Cobalamin biosynthesis, cobyrinate a,c-diamide => cobalamin (module M00122, complete in this genome)
Step 1: Cob(II)yrinate a,c diamide => Adenosyl cobyrinate a,c diamide. 2 ATP + 2 Cob(II)yrinate a,c diamide + [Reduced NADPH---hemoprotein reductase] <=> 2 Triphosphate + 2 Adenosyl cobyrinate a,c diamide + [Oxidized NADPH---hemoprotein reductase] (R12184, EC 2.5.1.17). Catalysed by cob(I)alamin adenosyltransferase: GJG85_03730; cob(I)alamin adenosyltransferase: cobO (GJG85_08410).
Step 2: Adenosyl cobyrinate a,c diamide => Adenosyl cobyrinate hexaamide. Adenosyl cobyrinate a,c diamide + 4 L-Glutamine + 4 ATP + 4 H2O <=> Adenosyl cobyrinate hexaamide + 4 L-Glutamate + 4 Orthophosphate + 4 ADP (R05225, EC 6.3.5.10). Catalysed by adenosylcobyric acid synthase: GJG85_12965.
Step 3: Adenosyl cobyrinate hexaamide => Adenosyl cobinamide. ATP + Adenosyl cobyrinate hexaamide + (R)-1-Aminopropan-2-ol <=> ADP + Orthophosphate + Adenosyl cobinamide (R07302, EC 6.3.1.10). Catalysed by adenosylcobinamide-phosphate synthase: GJG85_05330, GJG85_12975.
Step 4: Adenosyl cobinamide => Adenosyl cobinamide phosphate. Adenosyl cobinamide + ATP <=> Adenosyl cobinamide phosphate + ADP (R05221, EC 2.7.1.156). Catalysed by adenosylcobinamide kinase / adenosylcobinamide-phosphate guanylyltransferase: cobU (GJG85_12970). Alternatively: Adenosyl cobinamide + GTP <=> Adenosyl cobinamide phosphate + GDP (R06558, EC 2.7.1.156). Catalysed by adenosylcobinamide kinase / adenosylcobinamide-phosphate guanylyltransferase: cobU.
  Alternative to steps 3-4: Adenosyl cobyrinate hexaamide => Adenosyl cobinamide phosphate. Adenosyl cobyrinate hexaamide + D-1-Aminopropan-2-ol O-phosphate + ATP <=> Adenosyl cobinamide phosphate + ADP + Orthophosphate (R06529, EC 6.3.1.10). Catalysed by adenosylcobinamide-phosphate synthase: GJG85_05330, GJG85_12975.
Step 5: Adenosyl cobinamide phosphate => Adenosine-GDP-cobinamide. Adenosyl cobinamide phosphate + GTP <=> Adenosine-GDP-cobinamide + Diphosphate (R05222, EC 2.7.7.62). Catalysed by adenosylcobinamide kinase / adenosylcobinamide-phosphate guanylyltransferase: cobU.
Step 6: New starting compound: Dimethylbenzimidazole => N1-(5-Phospho-alpha-D-ribosyl)-5,6-dimethylbenzimidazole. Nicotinate D-ribonucleotide + Dimethylbenzimidazole <=> Nicotinate + N1-(5-Phospho-alpha-D-ribosyl)-5,6-dimethylbenzimidazole + H+ (R04148, EC 2.4.2.21). Catalysed by nicotinate-nucleotide--dimethylbenzimidazole phosphoribosyltransferase: cobT (GJG85_13000).
Step 7: N1-(5-Phospho-alpha-D-ribosyl)-5,6-dimethylbenzimidazole => alpha-Ribazole. N1-(5-Phospho-alpha-D-ribosyl)-5,6-dimethylbenzimidazole + H2O <=> alpha-Ribazole + Orthophosphate (R04594, EC 3.1.3.73). Catalysed by alpha-ribazole phosphatase: cobC (GJG85_12990).
Step 8: Adenosine-GDP-cobinamide + alpha-Ribazole => Cobamide coenzyme. Cobamide coenzyme + GMP <=> Adenosine-GDP-cobinamide + alpha-Ribazole (R05223, EC 2.7.8.26). Catalysed by adenosylcobinamide-GDP ribazoletransferase: GJG85_12995.

Riboflavin biosynthesis, plants and bacteria, GTP => riboflavin/FMN/FAD (module M00125, complete in this genome)
Step 1: GTP => 2,5-Diamino-6-(5-phospho-D-ribosylamino)pyrimidin-4(3H)-one. GTP + 4 H2O <=> Formate + 2,5-Diamino-6-(5-phospho-D-ribosylamino)pyrimidin-4(3H)-one + 2 Orthophosphate (R00425, EC 3.5.4.25). Catalysed by GTP cyclohydrolase II: ribA (GJG85_20605), ribA (GJG85_21805); 3,4-dihydroxy 2-butanone 4-phosphate synthase / GTP cyclohydrolase II: GJG85_04700.
Step 2: 2,5-Diamino-6-(5-phospho-D-ribosylamino)pyrimidin-4(3H)-one => 5-Amino-6-(5'-phosphoribosylamino)uracil. 2,5-Diamino-6-(5-phospho-D-ribosylamino)pyrimidin-4(3H)-one + H2O <=> 5-Amino-6-(5'-phosphoribosylamino)uracil + Ammonia (R03459, EC 3.5.4.26). Catalysed by diaminohydroxyphosphoribosylaminopyrimidine deaminase / 5-amino-6-(5-phosphoribosylamino)uracil reductase: ribD (GJG85_04715).
Step 3: 5-Amino-6-(5'-phosphoribosylamino)uracil => 5-Amino-6-(5'-phospho-D-ribitylamino)uracil. 5-Amino-6-(5'-phospho-D-ribitylamino)uracil + NADP+ <=> 5-Amino-6-(5'-phosphoribosylamino)uracil + NADPH + H+ (R03458, EC 1.1.1.193). Catalysed by diaminohydroxyphosphoribosylaminopyrimidine deaminase / 5-amino-6-(5-phosphoribosylamino)uracil reductase: ribD.
Step 4: 5-Amino-6-(5'-phospho-D-ribitylamino)uracil => 5-Amino-6-(1-D-ribitylamino)uracil. 5-Amino-6-(5'-phospho-D-ribitylamino)uracil + H2O <=> 5-Amino-6-(1-D-ribitylamino)uracil + Orthophosphate (R07280, EC 3.1.3.104). Catalysed by FMN hydrolase / 5-amino-6-(5-phospho-D-ribitylamino)uracil phosphatase: GJG85_27190.
Step 5: New starting compound: D-Ribulose 5-phosphate => L-3,4-Dihydroxybutan-2-one 4-phosphate. D-Ribulose 5-phosphate <=> L-3,4-Dihydroxybutan-2-one 4-phosphate + Formate (R07281, EC 4.1.99.12). Catalysed by 3,4-dihydroxy 2-butanone 4-phosphate synthase: ribB (GJG85_14275); 3,4-dihydroxy 2-butanone 4-phosphate synthase / GTP cyclohydrolase II: GJG85_04700.
Step 6: 5-Amino-6-(1-D-ribitylamino)uracil + L-3,4-Dihydroxybutan-2-one 4-phosphate => 6,7-Dimethyl-8-(D-ribityl)lumazine. 5-Amino-6-(1-D-ribitylamino)uracil + L-3,4-Dihydroxybutan-2-one 4-phosphate <=> 6,7-Dimethyl-8-(D-ribityl)lumazine + 2 H2O + Orthophosphate (R04457, EC 2.5.1.78). Catalysed by 6,7-dimethyl-8-ribityllumazine synthase: GJG85_04695.
Step 7: 6,7-Dimethyl-8-(D-ribityl)lumazine => Riboflavin. 2 6,7-Dimethyl-8-(D-ribityl)lumazine <=> Riboflavin + 5-Amino-6-(1-D-ribitylamino)uracil (R00066, EC 2.5.1.9). Catalysed by riboflavin synthase: GJG85_04710, GJG85_28370.
Step 8: Riboflavin => FMN. ATP + Riboflavin <=> ADP + FMN (R00549, EC 2.7.1.26). Catalysed by riboflavin kinase / FMN adenylyltransferase: GJG85_13390.
Step 9: FMN => FAD. ATP + FMN <=> Diphosphate + FAD (R00161, EC 2.7.7.2). Catalysed by riboflavin kinase / FMN adenylyltransferase: GJG85_13390.

NAD biosynthesis, aspartate => quinolinate => NAD (module M00115, complete in this genome)
Step 1: L-Aspartate => Iminoaspartate. L-Aspartate + Oxygen <=> Iminoaspartate + Hydrogen peroxide (R00481, EC 1.4.3.16). Catalysed by L-aspartate oxidase: nadB (GJG85_13355). Alternatively: L-Aspartate + NAD+ <=> Iminoaspartate + NADH + H+ (R07410, EC 1.4.1.21). Catalysed by aspartate dehydrogenase: GJG85_20465. Alternatively: L-Aspartate + NADP+ <=> Iminoaspartate + NADPH + H+ (R07407, EC 1.4.1.21). Catalysed by aspartate dehydrogenase: GJG85_20465.
Step 2: Iminoaspartate => Quinolinate. Quinolinate + 2 H2O + Orthophosphate <=> Iminoaspartate + Glycerone phosphate (R04292, EC 2.5.1.72). Catalysed by quinolinate synthase: nadA (GJG85_13365).
Step 3: Quinolinate => Nicotinate D-ribonucleotide. Nicotinate D-ribonucleotide + Diphosphate + CO2 <=> Quinolinate + 5-Phospho-alpha-D-ribose 1-diphosphate (R03348, EC 2.4.2.19). Catalysed by nicotinate-nucleotide pyrophosphorylase (carboxylating): GJG85_13360.
Step 4: Nicotinate D-ribonucleotide => Deamino-NAD+. ATP + Nicotinate D-ribonucleotide <=> Diphosphate + Deamino-NAD+ (R03005, EC 2.7.7.18). Catalysed by nicotinate-nucleotide adenylyltransferase: GJG85_12235.
Step 5: Deamino-NAD+ => NAD+. ATP + Deamino-NAD+ + Ammonia <=> AMP + Diphosphate + NAD+ (R00189, EC 6.3.1.5). Catalysed by NAD+ synthase: nadE (GJG85_23515). Alternatively: ATP + Deamino-NAD+ + L-Glutamine + H2O <=> AMP + Diphosphate + NAD+ + L-Glutamate (R00257, EC 6.3.5.1). Catalysed by NAD+ synthase (glutamine-hydrolysing): GJG85_12775.

Ubiquinone biosynthesis, prokaryotes, chorismate (+ polyprenyl-PP) => ubiquinol (module M00117, complete in this genome)
Step 1: Chorismate <=> 4-Hydroxybenzoate. 4-Hydroxybenzoate + Pyruvate <=> Chorismate (R01302, EC 4.1.3.40). Catalysed by chorismate lyase: GJG85_12490; chorismate lyase / 3-hydroxybenzoate synthase: GJG85_14630.
Step 2: 4-Hydroxybenzoate + all-trans-Polyprenyl diphosphate => 4-Hydroxy-3-polyprenylbenzoate. all-trans-Polyprenyl diphosphate + 4-Hydroxybenzoate <=> 4-Hydroxy-3-polyprenylbenzoate + Diphosphate (R05000, EC 2.5.1.39). Catalysed by 4-hydroxybenzoate polyprenyltransferase: GJG85_03695.
Step 3: 4-Hydroxy-3-polyprenylbenzoate => 2-Polyprenylphenol. 2-Polyprenylphenol + CO2 <=> 4-Hydroxy-3-polyprenylbenzoate (R04985, EC 4.1.1.98). Catalysed by 4-hydroxy-3-polyprenylbenzoate decarboxylase: GJG85_04675; flavin prenyltransferase: GJG85_02560.
Step 4: 2-Polyprenylphenol => 2-Polyprenyl-6-hydroxyphenol. 2-Polyprenylphenol + NADPH + H+ + Oxygen <=> 2-Polyprenyl-6-hydroxyphenol + NADP+ + H2O (R08768, EC 1.14.13.240). Catalysed by 2-polyprenylphenol 6-hydroxylase: GJG85_02655.
Step 5: 2-Polyprenyl-6-hydroxyphenol => 2-Polyprenyl-6-methoxyphenol. 2-Polyprenyl-6-hydroxyphenol + S-Adenosyl-L-methionine <=> 2-Polyprenyl-6-methoxyphenol + S-Adenosyl-L-homocysteine (R08769, EC 2.1.1.222). Catalysed by 2-polyprenyl-6-hydroxyphenyl methylase / 3-demethylubiquinone-9 3-methyltransferase: ubiG (GJG85_05150).
Step 6: 2-Polyprenyl-6-methoxyphenol => 2-Methoxy-6-all-trans-polyprenyl-1,4-benzoquinol. Reaction R12658.
Step 7: 2-Methoxy-6-all-trans-polyprenyl-1,4-benzoquinol => 5-Methoxy-2-methyl-3-(all-trans-polyprenyl)benzene-1,4-diol. S-Adenosyl-L-methionine + 2-Methoxy-6-all-trans-polyprenyl-1,4-benzoquinol <=> S-Adenosyl-L-homocysteine + 5-Methoxy-2-methyl-3-(all-trans-polyprenyl)benzene-1,4-diol (R09737, EC 2.1.1.201). Catalysed by demethylmenaquinone methyltransferase / 2-methoxy-6-polyprenyl-1,4-benzoquinol methylase: ubiE (GJG85_14485).
Step 8: 5-Methoxy-2-methyl-3-(all-trans-polyprenyl)benzene-1,4-diol => 3-Demethylubiquinol. 5-Methoxy-2-methyl-3-(all-trans-polyprenyl)benzene-1,4-diol + Reduced acceptor + Oxygen <=> 3-Demethylubiquinol + Acceptor + H2O (R12067, EC 1.14.99.60). Catalysed by 3-demethoxyubiquinol 3-hydroxylase: coq7 (GJG85_02805).
Step 9: 3-Demethylubiquinol => Ubiquinol. S-Adenosyl-L-methionine + 3-Demethylubiquinol <=> S-Adenosyl-L-homocysteine + Ubiquinol (R12657, EC 2.1.1.64). Catalysed by 2-polyprenyl-6-hydroxyphenyl methylase / 3-demethylubiquinone-9 3-methyltransferase: ubiG.

Tetrahydrofolate biosynthesis, GTP => THF (module M00126, complete in this genome)
Step 1: GTP => Formamidopyrimidine nucleoside triphosphate. GTP + H2O <=> Formamidopyrimidine nucleoside triphosphate (R00428, EC 3.5.4.16). Catalysed by GTP cyclohydrolase IA: folE (GJG85_25745); GTP cyclohydrolase IB: GJG85_28805.
Step 2: Formamidopyrimidine nucleoside triphosphate => 2,5-Diaminopyrimidine nucleoside triphosphate. Formamidopyrimidine nucleoside triphosphate + H2O <=> 2,5-Diaminopyrimidine nucleoside triphosphate + Formate (R05046, EC 3.5.4.16). Catalysed by GTP cyclohydrolase IA: folE; GTP cyclohydrolase IB: GJG85_28805.
Step 3: 2,5-Diaminopyrimidine nucleoside triphosphate <=> 2,5-Diamino-6-(5'-triphosphoryl-3',4'-trihydroxy-2'-oxopentyl)-amino-4-oxopyrimidine (R05048, EC 3.5.4.16). Catalysed by GTP cyclohydrolase IA: folE; GTP cyclohydrolase IB: GJG85_28805.
Step 4: 2,5-Diamino-6-(5'-triphosphoryl-3',4'-trihydroxy-2'-oxopentyl)-amino-4-oxopyrimidine => 7,8-Dihydroneopterin 3'-triphosphate. 7,8-Dihydroneopterin 3'-triphosphate + H2O <=> 2,5-Diamino-6-(5'-triphosphoryl-3',4'-trihydroxy-2'-oxopentyl)-amino-4-oxopyrimidine (R04639, EC 3.5.4.16). Catalysed by GTP cyclohydrolase IA: folE; GTP cyclohydrolase IB: GJG85_28805.
Step 5: 7,8-Dihydroneopterin 3'-triphosphate => Dihydroneopterin phosphate. 7,8-Dihydroneopterin 3'-triphosphate + H2O <=> Dihydroneopterin phosphate + Diphosphate (R04638, EC 3.6.1.67). Catalysed by dihydroneopterin triphosphate diphosphatase: nudB (GJG85_14445).
Step 6: Dihydroneopterin phosphate => 7,8-Dihydroneopterin. Reaction R04621.
Step 7: 7,8-Dihydroneopterin => 6-(Hydroxymethyl)-7,8-dihydropterin. 7,8-Dihydroneopterin <=> Glycolaldehyde + 6-(Hydroxymethyl)-7,8-dihydropterin (R03504, EC 4.1.2.25). Catalysed by 7,8-dihydroneopterin aldolase/epimerase/oxygenase: GJG85_15785, GJG85_23030.
Step 8: 6-(Hydroxymethyl)-7,8-dihydropterin => 6-Hydroxymethyl-7,8-dihydropterin diphosphate. ATP + 6-(Hydroxymethyl)-7,8-dihydropterin <=> AMP + 6-Hydroxymethyl-7,8-dihydropterin diphosphate (R03503, EC 2.7.6.3). Catalysed by 2-amino-4-hydroxy-6-hydroxymethyldihydropteridine diphosphokinase: folK (GJG85_03835).
Step 9: From the product of step 7: 6-(Hydroxymethyl)-7,8-dihydropterin => Dihydropteroate. 6-(Hydroxymethyl)-7,8-dihydropterin + 4-Aminobenzoate <=> Dihydropteroate + H2O (R03066, EC 2.5.1.15). Catalysed by dihydropteroate synthase: folP (GJG85_06435).
Step 10: From the product of step 8: 6-Hydroxymethyl-7,8-dihydropterin diphosphate => Dihydropteroate. 6-Hydroxymethyl-7,8-dihydropterin diphosphate + 4-Aminobenzoate <=> Diphosphate + Dihydropteroate (R03067, EC 2.5.1.15). Catalysed by dihydropteroate synthase: folP.
Step 11: Dihydropteroate => Dihydrofolate. ATP + Dihydropteroate + L-Glutamate <=> ADP + Orthophosphate + Dihydrofolate (R02237, EC 6.3.2.12, 6.3.2.17). Catalysed by dihydrofolate synthase / folylpolyglutamate synthase: folC (GJG85_29225).
Step 12: Dihydrofolate <=> Tetrahydrofolate. Tetrahydrofolate + NAD+ <=> Dihydrofolate + NADH + H+ (R00936, EC 1.5.1.3). Catalysed by dihydrofolate reductase: GJG85_05370. Alternatively: Tetrahydrofolate + NADP+ <=> Dihydrofolate + NADPH + H+ (R00939, EC 1.5.1.3). Catalysed by dihydrofolate reductase: GJG85_05370.

Pyrimidine ribonucleotide biosynthesis, UMP => UDP/UTP,CDP/CTP (module M00052, complete in this genome)
Step 1: UMP <=> UDP. ATP + UMP <=> ADP + UDP (R00158, EC 2.7.4.22). Catalysed by uridylate kinase: GJG85_10635.
Step 2: UDP <=> UTP. ATP + UDP <=> ADP + UTP (R00156, EC 2.7.4.6). Catalysed by nucleoside-diphosphate kinase: GJG85_09355.
Step 3: UTP => CTP. ATP + UTP + Ammonia <=> ADP + Orthophosphate + CTP (R00571, EC 6.3.4.2). Catalysed by CTP synthase: GJG85_11230. Alternatively: ATP + UTP + L-Glutamine + H2O <=> ADP + Orthophosphate + CTP + L-Glutamate (R00573, EC 6.3.4.2). Catalysed by CTP synthase: GJG85_11230.
Step 4: CTP <=> CDP. ATP + CDP <=> ADP + CTP (R00570, EC 2.7.4.6). Catalysed by nucleoside-diphosphate kinase: GJG85_09355.

Pantothenate biosynthesis, valine/L-aspartate => pantothenate (module M00119, complete in this genome)
Step 1: L-Valine <=> 3-Methyl-2-oxobutanoic acid. L-Valine + 2-Oxoglutarate <=> 3-Methyl-2-oxobutanoic acid + L-Glutamate (R01214, EC 2.6.1.42). Catalysed by branched-chain amino acid aminotransferase: GJG85_13990, GJG85_20165.
Step 2: 3-Methyl-2-oxobutanoic acid => 2-Dehydropantoate. 5,10-Methylenetetrahydrofolate + 3-Methyl-2-oxobutanoic acid + H2O <=> Tetrahydrofolate + 2-Dehydropantoate (R01226, EC 2.1.2.11). Catalysed by 3-methyl-2-oxobutanoate hydroxymethyltransferase: panB (GJG85_03825), panB (GJG85_26750).
Step 3: 2-Dehydropantoate => (R)-Pantoate. (R)-Pantoate + NADP+ <=> 2-Dehydropantoate + NADPH + H+ (R02472, EC 1.1.1.169). Catalysed by 2-dehydropantoate 2-reductase: GJG85_10195, GJG85_13725, GJG85_18185, panE (GJG85_21080), GJG85_31840, GJG85_32060.
Step 4: New starting compound: L-Aspartate => beta-Alanine. L-Aspartate <=> beta-Alanine + CO2 (R00489, EC 4.1.1.11). Catalysed by aspartate 1-decarboxylase: GJG85_12950.
Step 5: (R)-Pantoate + beta-Alanine => Pantothenate. ATP + (R)-Pantoate + beta-Alanine <=> AMP + Diphosphate + Pantothenate (R02473, EC 6.3.2.1). Catalysed by pantoate--beta-alanine ligase: GJG85_12945.

Coenzyme A biosynthesis, pantothenate => CoA (module M00120, complete in this genome)
Step 1: Pantothenate => D-4'-Phosphopantothenate. ATP + Pantothenate <=> ADP + D-4'-Phosphopantothenate (R03018, EC 2.7.1.33). Catalysed by type III pantothenate kinase: GJG85_15365.
Step 2: D-4'-Phosphopantothenate => (R)-4'-Phosphopantothenoyl-L-cysteine. CTP + D-4'-Phosphopantothenate + L-Cysteine <=> CMP + Diphosphate + (R)-4'-Phosphopantothenoyl-L-cysteine (R04231, EC 6.3.2.5). Catalysed by phosphopantothenoylcysteine decarboxylase / phosphopantothenate---cysteine ligase: coaBC (GJG85_13405).
Step 3: (R)-4'-Phosphopantothenoyl-L-cysteine => Pantetheine 4'-phosphate. (R)-4'-Phosphopantothenoyl-L-cysteine <=> Pantetheine 4'-phosphate + CO2 (R03269, EC 4.1.1.36). Catalysed by phosphopantothenoylcysteine decarboxylase / phosphopantothenate---cysteine ligase: coaBC.
Step 4: Pantetheine 4'-phosphate => Dephospho-CoA. ATP + Pantetheine 4'-phosphate <=> Diphosphate + Dephospho-CoA (R03035, EC 2.7.7.3). Catalysed by pantetheine-phosphate adenylyltransferase: coaD (GJG85_14885).
Step 5: Dephospho-CoA => CoA. ATP + Dephospho-CoA <=> ADP + CoA (R00130, EC 2.7.1.24). Catalysed by dephospho-CoA kinase: GJG85_02935.

Biotin biosynthesis, pimeloyl-ACP/CoA => biotin (module M00123, complete in this genome)
Step 1: Pimeloyl-[acyl-carrier protein] => 8-Amino-7-oxononanoate. Pimeloyl-[acyl-carrier protein] + L-Alanine <=> 8-Amino-7-oxononanoate + Acyl-carrier protein + CO2 (R10124, EC 2.3.1.47). Catalysed by 8-amino-7-oxononanoate synthase: bioF (GJG85_15510).
Step 2: New starting compound: Pimeloyl-CoA => 8-Amino-7-oxononanoate. Pimeloyl-CoA + L-Alanine <=> 8-Amino-7-oxononanoate + CoA + CO2 (R03210, EC 2.3.1.47). Catalysed by 8-amino-7-oxononanoate synthase: bioF.
Step 3: 8-Amino-7-oxononanoate => 7,8-Diaminononanoate. S-Adenosyl-L-methionine + 8-Amino-7-oxononanoate <=> S-Adenosyl-4-methylthio-2-oxobutanoate + 7,8-Diaminononanoate (R03231, EC 2.6.1.62). Catalysed by adenosylmethionine---8-amino-7-oxononanoate aminotransferase: GJG85_15505.
Step 4: 7,8-Diaminononanoate => Dethiobiotin. ATP + 7,8-Diaminononanoate + CO2 <=> ADP + Orthophosphate + Dethiobiotin (R03182, EC 6.3.3.3). Catalysed by dethiobiotin synthetase: bioD (GJG85_15515).
Step 5: Dethiobiotin => Biotin. Dethiobiotin + Sulfur donor + 2 S-Adenosyl-L-methionine + 2 e- + 2 H+ <=> Biotin + 2 L-Methionine + 2 5'-Deoxyadenosine (R01078, EC 2.8.1.6). Catalysed by biotin synthase: bioB (GJG85_15520).

Molybdenum cofactor biosynthesis, GTP => molybdenum cofactor (module M00880, complete in this genome)
Step 1: GTP => (8S)-3',8-Cyclo-7,8-dihydroguanosine 5'-triphosphate. GTP + S-Adenosyl-L-methionine + Reduced acceptor <=> (8S)-3',8-Cyclo-7,8-dihydroguanosine 5'-triphosphate + 5'-Deoxyadenosine + L-Methionine + Acceptor (R09394, EC 4.1.99.22). Catalysed by GTP 3',8-cyclase: moaA (GJG85_05510), moaA (GJG85_34055).
Step 2: (8S)-3',8-Cyclo-7,8-dihydroguanosine 5'-triphosphate => Precursor Z. (8S)-3',8-Cyclo-7,8-dihydroguanosine 5'-triphosphate + H2O <=> Precursor Z + Diphosphate (R11372, EC 4.6.1.17). Catalysed by cyclic pyranopterin monophosphate synthase: moaC (GJG85_14025).
Step 3: Precursor Z => Molybdopterin. Precursor Z + 2 Thiocarboxy-[sulfur-carrier protein] <=> Molybdopterin + 2 Sulfur-carrier protein (R09395, EC 2.8.1.12). Catalysed by molybdopterin synthase catalytic subunit: GJG85_09535, GJG85_34060.
Step 4: Molybdopterin => Adenylated molybdopterin. ATP + Molybdopterin <=> Diphosphate + Adenylated molybdopterin (R09726, EC 2.7.7.75). Catalysed by molybdopterin adenylyltransferase: GJG85_05355.
Step 5: Adenylated molybdopterin => Molybdoenzyme molybdenum cofactor. Adenylated molybdopterin + Molybdate <=> Molybdoenzyme molybdenum cofactor + AMP + H2O (R09735, EC 2.10.1.1). Catalysed by molybdopterin molybdotransferase: GJG85_05500, GJG85_09545, GJG85_34050.

Adenine ribonucleotide biosynthesis, IMP => ADP,ATP (module M00049, complete in this genome)
Step 1: IMP => N6-(1,2-Dicarboxyethyl)-AMP. GTP + IMP + L-Aspartate <=> GDP + Orthophosphate + N6-(1,2-Dicarboxyethyl)-AMP (R01135, EC 6.3.4.4). Catalysed by adenylosuccinate synthase: GJG85_09285, GJG85_30670.
Step 2: N6-(1,2-Dicarboxyethyl)-AMP => AMP. N6-(1,2-Dicarboxyethyl)-AMP <=> Fumarate + AMP (R01083, EC 4.3.2.2). Catalysed by adenylosuccinate lyase: purB (GJG85_03390).
Step 3: AMP => ADP. ATP + AMP <=> 2 ADP (R00127, EC 2.7.4.3). Catalysed by adenylate kinase: GJG85_13565.
Step 4: ADP => ATP. ATP + NDP <=> ADP + Nucleoside triphosphate (R00331, EC 2.7.4.6). Catalysed by nucleoside-diphosphate kinase: GJG85_09355.

Lipoic acid biosynthesis, plants and bacteria, octanoyl-ACP => dihydrolipoyl-E2/H (module M00881, complete in this genome)
Step 1: Octanoyl-[acp] => [Lipoyl-carrier protein E2]-N6-octanoyl-L-lysine. Octanoyl-[acp] + Lipoyl-carrier protein E2 <=> [Lipoyl-carrier protein E2]-N6-octanoyl-L-lysine + Acyl-carrier protein (R12427, EC 2.3.1.181). Catalysed by lipoyl(octanoyl) transferase: lipB (GJG85_15275).
Step 2: [Lipoyl-carrier protein E2]-N6-octanoyl-L-lysine => Enzyme N6-(dihydrolipoyl)lysine. [Lipoyl-carrier protein E2]-N6-octanoyl-L-lysine + [Fe-S] cluster scaffold protein carrying a [4Fe-4S]2+ cluster + 2 S-Adenosyl-L-methionine + 2 Reduced [2Fe-2S] ferredoxin + 8 H+ <=> Enzyme N6-(dihydrolipoyl)lysine + [Fe-S] cluster scaffold protein + 2 Hydrogen sulfide + 4 Fe2+ + 2 L-Methionine + 2 5'-Deoxyadenosine + 2 Oxidized [2Fe-2S] ferredoxin (R12423, EC 2.8.1.8). Catalysed by lipoyl synthase: lipA (GJG85_09465), lipA (GJG85_15270), lipA (GJG85_29580).
Step 3: From the substrate of step 1: Octanoyl-[acp] => [Glycine cleavage system H]-N6-octanoyl-L-lysine. Octanoyl-[acp] + Glycine cleavage system H <=> [Glycine cleavage system H]-N6-octanoyl-L-lysine + Acyl-carrier protein (R12428, EC 2.3.1.181). Catalysed by lipoyl(octanoyl) transferase: lipB.
Step 4: [Glycine cleavage system H]-N6-octanoyl-L-lysine => Dihydrolipoylprotein. [Glycine cleavage system H]-N6-octanoyl-L-lysine + [Fe-S] cluster scaffold protein carrying a [4Fe-4S]2+ cluster + 2 S-Adenosyl-L-methionine + 2 Reduced [2Fe-2S] ferredoxin + 8 H+ <=> Dihydrolipoylprotein + [Fe-S] cluster scaffold protein + 2 Hydrogen sulfide + 4 Fe2+ + 2 L-Methionine + 2 5'-Deoxyadenosine + 2 Oxidized [2Fe-2S] ferredoxin (R12424, EC 2.8.1.8). Catalysed by lipoyl synthase: lipA.

Glutathione biosynthesis, glutamate => glutathione (module M00118, complete in this genome)
Step 1: L-Glutamate => gamma-L-Glutamyl-L-cysteine. ATP + L-Glutamate + L-Cysteine <=> ADP + Orthophosphate + gamma-L-Glutamyl-L-cysteine (R00894, EC 6.3.2.2). Catalysed by glutamate---cysteine ligase: GJG85_00110, GJG85_08685, gshA (GJG85_15160).
Step 2: gamma-L-Glutamyl-L-cysteine => Glutathione. ATP + gamma-L-Glutamyl-L-cysteine + Glycine <=> ADP + Orthophosphate + Glutathione (R00497, EC 6.3.2.3). Catalysed by glutathione synthase: gshB (GJG85_15155).

Cobalamin biosynthesis, anaerobic, uroporphyrinogen III => sirohydrochlorin => cobyrinate a,c-diamide (module M00924, partly present)
Step 1: Uroporphyrinogen III => Precorrin 2. 2 S-Adenosyl-L-methionine + Uroporphyrinogen III <=> 2 S-Adenosyl-L-homocysteine + Precorrin 2 (R03194, EC 2.1.1.107). Catalysed by uroporphyrin-III C-methyltransferase: cobA (GJG85_08420), cobA (GJG85_13090), cobA (GJG85_19470); uroporphyrinogen III methyltransferase / synthase: hemDX.
Step 2: Precorrin 2 => Sirohydrochlorin. Reaction R03947.
Step 3: Sirohydrochlorin => Cobalt-sirohydrochlorin. Sirohydrochlorin + Cobalt ion <=> Cobalt-sirohydrochlorin + 2 H+ (R05807, EC 4.99.1.3). Catalysed by sirohydrochlorin cobaltochelatase: GJG85_13085.
